noradrenaline and adrenaline degradation in an organism or community that the file does not name
Subsystem of filtered-Reactions.tbl (DriesClose/Validation-PaRMMoSaHN), a genome-scale metabolic model of an organism or community that the file does not name. It holds 60 reactions and 6 genes.

1. 2,5-dioxopentanoate:NADP+ 5-oxidoreductase (rxn00196_c0), EC 1.2.1.3, 1.1.1.70
   H2O + NADP + 2,5-Dioxopentanoate <=> 2 H+ + 2-Oxoglutarate + NADPH  (cytosol)
   Genes: MAHDIM_12250

2. Ethanol:NAD+ oxidoreductase (rxn00543_c0), EC 1.1.1.1
   NAD + Ethanol <=> H+ + NADH + Acetaldehyde  (cytosol)
   Genes: MAHDIM_12250

3. Acetaldehyde:NAD+ oxidoreductase (rxn00506_c0), EC 1.2.1.3, 1.1.1.70
   H2O + NAD + Acetaldehyde => 2 H+ + NADH + Acetate  (cytosol)
   Genes: MAHDIM_12250

4. aldehyde dehydrogenase, putative / antiquitin, putative (rxn31363_c0), EC 1.2.1.3, 1.1.1.70
   H2O + NADP + Acetaldehyde => 2 H+ + NADPH + Acetate  (cytosol)
   Genes: MAHDIM_12250

5. 3-aminopropanal:NAD+ oxidoreductase (rxn00653_c0), EC 1.2.1.3, 1.1.1.70
   2 H+ + NADH + beta-Alanine <=> H2O + NAD + 3-Aminopropanal  (cytosol)
   Genes: MAHDIM_12250

6. Glycerol:NAD+ oxidoreductase (rxn00763_c0), EC 1.1.1.1
   NAD + Glycerol <=> H+ + NADH + D-Glyceraldehyde  (cytosol)
   Genes: MAHDIM_01965 or MAHDIM_02315 or MAHDIM_07010 or MAHDIM_10890 or MAHDIM_12250

7. D-Glyceraldehyde:NAD+ oxidoreductase (rxn01286_c0), EC 1.2.1.3, 1.1.1.70
   H2O + NAD + D-Glyceraldehyde => 2 H+ + NADH + Glycerate  (cytosol)
   Genes: MAHDIM_12250

8. 4-Aminobutyraldehyde:NAD+ oxidoreductase (rxn01459_c0), EC 1.2.1.3, 1.1.1.70
   H2O + NADP + 4-Aminobutanal => 2 H+ + NADPH + GABA  (cytosol)
   Genes: MAHDIM_12250

9. Retinol:NAD+ oxidoreductase (rxn01530_c0), EC 1.1.1.1
   NAD + Retinol <=> H+ + NADH + Retinal  (cytosol)
   Genes: MAHDIM_12250

10. Tryptamine:oxygen oxidoreductase(deaminating)(flavin-containing) (rxn01564_c0), EC 1.4.3.4, 1.4.3.9
   H2O + O2 + Tryptamine => NH3 + H2O2 + Indoleacetaldehyde  (cytosol)
   Genes: MAHDIM_01715

11. Indole-3-acetaldehyde:NAD+ oxidoreductase (rxn01937_c0), EC 1.2.1.3, 1.1.1.70
   H2O + NAD + Indoleacetaldehyde <=> 2 H+ + NADH + Indoleacetate  (cytosol)
   Genes: MAHDIM_12250

12. Propane-1,3-diol:NAD+ 1-oxidoreductase (rxn01710_c0), EC 1.1.1.1
   H+ + NADH + Propanal <=> NAD + Optal  (cytosol)
   Genes: MAHDIM_12250

13. Tyramine:oxygen oxidoreductase(deaminating)(flavin-containing) (rxn01715_c0), EC 1.4.3.4, 1.4.3.9
   H2O + O2 + Tyramine => NH3 + H2O2 + 4-Hydroxyphenylacetaldehyde  (cytosol)
   Genes: MAHDIM_01715

14. 4-Hydroxyphenylethanol:NAD+ oxidoreductase (rxn02996_c0), EC 1.1.1.1
   NAD + Tyrosol <=> H+ + NADH + 4-Hydroxyphenylacetaldehyde  (cytosol)
   Genes: MAHDIM_12250

15. Aminoacetone:oxygen oxidoreductase(deaminating)(flavin-containing) (rxn01833_c0), EC 1.4.3.4, 1.4.3.9
   H2O + O2 + Aminoacetone => NH3 + H2O2 + 2-Oxopropanal  (cytosol)
   Genes: MAHDIM_01715

16. ALDEHYDE DEHYDROGENASE (rxn38862_c0), EC 1.2.1.3, 1.1.1.70
   H2O + NAD + 2-Oxopropanal => 2 H+ + Pyruvate + NADH  (cytosol)
   Genes: MAHDIM_12250

17. 4-[(1R)-2-Amino-1-hydroxyethyl]-1,2-benzenediol:oxygen oxidoreductase(deaminating)(flavin-containing) (rxn01836_c0), EC 1.4.3.4, 1.4.3.9
   H2O + O2 + Arterenol => NH3 + H2O2 + 3,4-Dihydroxymandelaldehyde  (cytosol)
   Genes: MAHDIM_01715

18. 3,4-Dihydroxyphenylethyleneglycol:NAD+ oxidoreductase (rxn03333_c0), EC 1.1.1.1
   NAD + 3,4-Dihydroxyphenylethyleneglycol <=> H+ + NADH + 3,4-Dihydroxymandelaldehyde  (cytosol)
   Genes: MAHDIM_12250

19. 3,4-Dihydroxymandelaldehyde:NAD+ oxidoreductase (rxn03335_c0), EC 1.2.1.3, 1.1.1.70
   H2O + NAD + 3,4-Dihydroxymandelaldehyde <=> 2 H+ + NADH + Dihydroxymandelic acid  (cytosol)
   Genes: MAHDIM_12250

20. 4-aminobutanal:NAD+ 1-oxidoreductase (rxn01851_c0), EC 1.2.1.3, 1.1.1.70
   H2O + NAD + 4-Aminobutanal => 2 H+ + NADH + GABA  (cytosol)
   Genes: MAHDIM_12250

21. Phenylethylalcohol:NAD+ oxidoreductase (rxn01902_c0), EC 1.1.1.1
   NAD + 2-phenylethanol <=> H+ + NADH + alpha-Tolualdehyde  (cytosol)
   Genes: MAHDIM_12250

22. Phenethylamine:oxygen oxidoreductase (deaminating) (rxn01903_c0), EC 1.4.3.4, 1.4.3.9
   H2O + O2 + Phenethylamine => NH3 + H2O2 + alpha-Tolualdehyde  (cytosol)
   Genes: MAHDIM_01715

23. 5-Hydroxytryptamine:oxygen oxidoreductase(deaminating)(flavin-containing) (rxn02081_c0), EC 1.4.3.4, 1.4.3.9
   H2O + O2 + Serotonin => NH3 + H2O2 + 5-Hydroxyindoleacetaldehyde  (cytosol)
   Genes: MAHDIM_01715

24. 5-Hydroxyindoleacetaldehyde:NAD+ oxidoreductase (rxn03354_c0), EC 1.2.1.3, 1.1.1.70
   H2O + NAD + 5-Hydroxyindoleacetaldehyde <=> 2 H+ + NADH + 5-Hydroxyindoleacetate  (cytosol)
   Genes: MAHDIM_12250

25. 4-[(1R)-1-Hydroxy-2-(methylamino)ethyl]-1,2-benzenediol:oxygen oxidoreductase(deaminating)(flavin-containing) (rxn02087_c0), EC 1.4.3.4, 1.4.3.9
   H2O + O2 + L-Adrenaline => H2O2 + Methanamine + 3,4-Dihydroxymandelaldehyde  (cytosol)
   Genes: MAHDIM_01715

26. 2-Propyn-1-al:NAD+ oxidoreductase (rxn02106_c0), EC 1.2.1.3, 1.1.1.70
   H2O + NAD + 2-Propyn-1-al <=> 2 H+ + NADH + Propynoate  (cytosol)
   Genes: MAHDIM_12250

27. D-Glucuronolactone:NAD+ oxidoreductase (rxn02122_c0), EC 1.2.1.3, 1.1.1.70
   2 H2O + NAD + Glucurone => 3 H+ + NADH + D-Glucarate  (cytosol)
   Genes: MAHDIM_12250

28. 4-Trimethylammoniobutanal:NAD+ 1-oxidoreductase (rxn02350_c0), EC 1.2.1.3, 1.1.1.70
   H2O + NAD + 4-Trimethylammoniobutanal <=> 2 H+ + NADH + gamma-butyrobetaine  (cytosol)
   Genes: MAHDIM_12250

29. (S)-Methylmalonate semialdehyde:NAD+ oxidoreductase (rxn02729_c0), EC 1.2.1.3, 1.1.1.70
   H2O + NAD + 3-Oxo-2-methylpropanoate <=> 2 H+ + NADH + Methylmalonate  (cytosol)
   Genes: MAHDIM_12250

30. N-Acetylputrescine:oxygen oxidoreductase(deaminating)(flavin-containing) (rxn02826_c0), EC 1.4.3.4, 1.4.3.9
   H2O + O2 + N-Acetylputrescine => NH3 + H2O2 + N4-Acetylaminobutanal  (cytosol)
   Genes: MAHDIM_01715

31. N4-Acetylaminobutanal:NAD+ oxidoreductase (rxn03423_c0), EC 1.2.1.3, 1.1.1.70
   H2O + NAD + N4-Acetylaminobutanal <=> 2 H+ + NADH + 4-Acetamidobutanoate  (cytosol)
   Genes: MAHDIM_12250

32. Imidazole acetaldehyde:NAD+ oxidoreductase (rxn02853_c0), EC 1.2.1.3, 1.1.1.70
   H2O + NAD + Imidazole acetaldehyde <=> 2 H+ + NADH + 4-Imidazoleacetate  (cytosol)
   Genes: MAHDIM_12250

33. 4-(2-Aminoethyl)-1,2-benzenediol:oxygen oxidoreductase(deaminating)(flavin-containing) (rxn02993_c0), EC 1.4.3.4, 1.4.3.9
   H2O + O2 + Dopamine => NH3 + H2O2 + Protocatechuatealdehyde  (cytosol)
   Genes: MAHDIM_01715

34. 3,4-Dihydroxyphenylacetaldehyde:NAD+ oxidoreductase (rxn02364_c0), EC 1.2.1.3, 1.1.1.70
   H2O + NAD + Protocatechuatealdehyde <=> 2 H+ + NADH + Homoprotocatechuate  (cytosol)
   Genes: MAHDIM_12250

35. N-Methylhistamine:oxygen oxidoreductase (deaminating) (copper-containing) (rxn03195_c0), EC 1.4.3.4, 1.4.3.9
   H2O + O2 + 3-Methylhistamine => NH3 + H2O2 + Methylimidazoleacetaldehyde  (cytosol)
   Genes: MAHDIM_01715

36. rxn03282 (rxn03282_c0), EC 1.1.1.1
   NAD + 5beta-Cholestane-3alpha,7alpha,26-triol <=> H+ + NADH + 3alpha,7alpha-Dihydroxy-5beta-cholestan-26-al  (cytosol)
   Genes: MAHDIM_12250

37. 3alpha,7alpha-Dihydroxy-5beta-cholestan-26-al:NAD+ oxidoreductase (rxn03106_c0), EC 1.2.1.3, 1.1.1.70
   H2O + NAD + 3alpha,7alpha-Dihydroxy-5beta-cholestan-26-al <=> 2 H+ + NADH + 3alpha,7alpha-Dihydroxy-5beta-cholestanate  (cytosol)
   Genes: MAHDIM_12250

38. 3-Methoxytyramine:oxygen oxidoreductase (deaminating) (copper-containing) (rxn03342_c0), EC 1.4.3.4, 1.4.3.9
   H2O + O2 + 3-Methoxytyramine => NH3 + H2O2 + 3-Methoxy-4-hydroxyphenylacetaldehyde  (cytosol)
   Genes: MAHDIM_01715

39. L-Normetanephrine:oxygen oxidoreductase (deaminating) (copper-containing) (rxn03345_c0), EC 1.4.3.4, 1.4.3.9
   H2O + O2 + L-Normetanephrine => NH3 + H2O2 + 3-Methoxy-4-hydroxyphenylglycolaldehyde  (cytosol)
   Genes: MAHDIM_01715

40. 3-Methoxy-4-hydroxyphenylglycolaldehyde:NAD+ oxidoreductase (rxn03343_c0), EC 1.2.1.3, 1.1.1.70
   H2O + NAD + 3-Methoxy-4-hydroxyphenylglycolaldehyde <=> 2 H+ + NADH + Vanillylmandelic acid  (cytosol)
   Genes: MAHDIM_12250

41. L-Metanephrine:oxygen oxidoreductase (deaminating) (flavin-containing) (rxn03346_c0), EC 1.4.3.4, 1.4.3.9
   H2O + O2 + L-Metanephrine => H2O2 + Methanamine + 3-Methoxy-4-hydroxyphenylglycolaldehyde  (cytosol)
   Genes: MAHDIM_01715

42. 3-Hydroxykynurenamine:oxygen oxidoreductase(deaminating)(flavin-containing) (rxn03358_c0), EC 1.4.3.4, 1.4.3.9
   O2 + 3-Hydroxykynurenamine => NH3 + H2O2 + Quinoline-4,8-diol  (cytosol)
   Genes: MAHDIM_01715

43. 5-Hydroxykynurenamine:oxygen oxidoreductase(deaminating)(flavin-containing) (rxn03359_c0), EC 1.4.3.4, 1.4.3.9
   O2 + 5-Hydroxykynurenamine => NH3 + H2O2 + Quinoline-4,6-diol  (cytosol)
   Genes: MAHDIM_01715

44. Chloroacetaldehyde:NAD+ oxidoreductase (rxn03598_c0), EC 1.2.1.3, 1.1.1.70
   H2O + NAD + 2-Chloroethanal <=> 2 H+ + NADH + Chloroacetic acid  (cytosol)
   Genes: MAHDIM_12250

45. 3-Methylbutanol:NAD(P) oxidoreductase (rxn03955_c0), EC 1.1.1.1
   NAD + Isoamyl alcohol <=> H+ + NADH + 3-Methylbutanal  (cytosol)
   Genes: MAHDIM_12250

46. Aldehyde:NAD+ oxidoreductase (rxn04234_c0), EC 1.2.1.3, 1.1.1.70
   H2O + NAD + Perillaldehyde <=> 2 H+ + NADH + Perillic acid  (cytosol)
   Genes: MAHDIM_12250

47. 1-hydroxymethylnaphthalene:NAD+ oxidoreductase (rxn04726_c0), EC 1.1.1.1
   NAD + 1-Naphthalenemethanol <=> H+ + NADH + 1-Naphthaldehyde  (cytosol)
   Genes: MAHDIM_12250

48. (2-naphthyl)methanol:NAD+ oxidoreductase (rxn04736_c0), EC 1.1.1.1
   NAD + (2-Naphthyl)methanol <=> H+ + NADH + 2-Naphthaldehyde  (cytosol)
   Genes: MAHDIM_12250

49. Trichloroethanol:NAD+ oxidoreductase (rxn04908_c0), EC 1.1.1.1
   H+ + NADH + Chloral hydrate => H2O + NAD + Trichloroethanol  (cytosol)
   Genes: MAHDIM_12250

50. 1-octanal dehydrogenase (NAD+) (rxn09975_c0), EC 1.2.1.3, 1.1.1.70
   H2O + NAD + octanal <=> 2 H+ + NADH + octanoate  (cytosol)
   Genes: MAHDIM_12250

51. fatty aldehyde dehydrogenase (rxn19124_c0), EC 1.2.1.3, 1.1.1.70
   H2O + NAD + 1-Octanal <=> 2 H+ + NADH + octanoate  (cytosol)
   Genes: MAHDIM_12250

52. alcophosphamide:NAD+ oxidoreductase (rxn11809_c0), EC 1.1.1.1
   H+ + NADH + Aldophosphamide <=> NAD + Alcophosphamide  (cytosol)
   Genes: MAHDIM_12250

53. 2-phenyl-1,3-propanediol monocarbamate:NAD+ oxidoreductase (rxn11834_c0), EC 1.1.1.1
   NAD + 2-Phenyl-1,3-propanediol monocarbamate <=> H+ + NADH + 3-Carbamoyl-2-phenylpropionaldehyde  (cytosol)
   Genes: MAHDIM_12250

54. 4-hydroxy-5-phenyltetrahydro-1,3-oxazin-2-one:NAD+ oxidoreductase (rxn11838_c0), EC 1.1.1.1
   NAD + 4-Hydroxy-5-phenyltetrahydro-1,3-oxazin-2-one <=> H+ + NADH + 5-Phenyl-1,3-oxazinane-2,4-dione  (cytosol)
   Genes: MAHDIM_12250

55. didemethylcitalopram:oxygen oxidoreductase(deaminating)(flavin-containing) (rxn11875_c0), EC 1.4.3.4, 1.4.3.9
   H2O + O2 + Didemethylcitalopram => NH3 + H2O2 + Citalopram aldehyde  (cytosol)
   Genes: MAHDIM_01715

56. Citalopram:oxygen oxidoreductase(deaminating)(flavin-containing) (rxn12038_c0), EC 1.4.3.4, 1.4.3.9
   H2O + O2 + Citalopram => H2O2 + Citalopram aldehyde + (CH3)2NH  (cytosol)
   Genes: MAHDIM_01715

57. Demethylcitalopram:oxygen oxidoreductase(deaminating)(flavin-containing) (rxn12039_c0), EC 1.4.3.4, 1.4.3.9
   H2O + O2 + Demethylcitalopram => H2O2 + Methanamine + Citalopram aldehyde  (cytosol)
   Genes: MAHDIM_01715

58. trans-3-Chloro-2-propene-1-ol:NAD+ oxidoreductase (rxn14054_c0), EC 1.1.1.1
   NAD + trans-3-Chloro-2-propene-1-ol <=> H+ + NADH + 3-Chloroallyl aldehyde  (cytosol)
   Genes: MAHDIM_12250

59. cis-3-Chloro-2-propene-1-ol:NAD+ oxidoreductase (rxn14089_c0), EC 1.1.1.1
   NAD + cis-3-Chloro-2-propene-1-ol <=> H+ + NADH + cis-3-Chloroallyl aldehyde  (cytosol)
   Genes: MAHDIM_12250

60. 3-Butyn-1-al:NAD+ oxidoreductase (rxn33160_c0), EC 1.2.1.3, 1.1.1.70
   H2O + NAD + 3-Butyn-1-al <=> 2 H+ + NADH + 3-Butynoate  (cytosol)
   Genes: MAHDIM_12250